De Novo Triacylglycerol Biosynthesis TG(21:0/i-16:0/i-24:0) (SMP0035807, PW036709)

Organism: Homo sapiens
Category: Metabolic

Summary:
A triglyceride (TG, triacylglycerol, TAG, or triacylglyceride) is an ester derived from glycerol and three fatty acids. Triglycerides are the main constituents of body fat in humans and other animals, as well as vegetable fat. They are also present in the blood to enable the bidirectional transference of adipose fat and blood glucose from the liver, and are a major component of human skin oils. (Wikipedia) De novo biosynthesis of triglycerides is also known as the phosphatidic acid pathway, and it is mainly associated with the liver and adipose tissue. All membrane-localized enzymes are coloured dark green in the image. First, dihydroxyacetone phosphate (or glycerone phosphate) from glycolysis is used by the cytosolic enzyme glycerol-3-phosphate dehydrogenase [NAD(+)] to synthesize sn-glycerol 3-phosphate. Second, the mitochondrial outer membrane enzyme glycerol-3-phosphate acyltransferase esterifies an acyl-group to the sn-1 position of sn-glycerol 3-phosphate to form 1-acyl-sn-glycerol 3-phosphate (lysophosphatidic acid or LPA). The next three steps are localized to the endoplasmic reticulum membrane. The enzyme 1-acyl-sn-glycerol-3-phosphate acyltransferase converts LPA into phosphatidic acid (1,2-diacyl-sn-glycerol 3-phosphate) by esterifying an acyl-group to the sn-2 position of the glycerol backbone. Next, magnesium-dependent phosphatidate phosphatase catalyzes the conversion of phosphatidic acid into diacylglycerol. Last, the enzyme diacylglycerol O-acyltransferase synthesizes triacylglycerol from diacylglycerol and a fatty acyl-CoA.

Proteins:
Glycerol-3-phosphate acyltransferase 1, mitochondrial (GPAM, Q9HCL2); Glycerol-3-phosphate dehydrogenase [NAD(+)], cytoplasmic (GPD1, P21695); 1-acyl-sn-glycerol-3-phosphate acyltransferase alpha (AGPAT1, Q99943); Diacylglycerol O-acyltransferase 1 (DGAT1, O75907); Phosphatidate phosphatase LPIN1 (LPIN1, Q14693)

Metabolites:
Coenzyme A; DG(21:0/i-16:0/0:0); Dihydroxyacetone phosphate; Glycerol 3-phosphate; Heneicosanoyl-CoA; Hydrogen Ion; Isohexadecanoyl-CoA; Isotetracosanoyl-CoA; LPA(21:0/0:0); NAD; NADH; PA(21:0/i-16:0); Phosphate; TG(21:0/i-16:0/i-24:0); Water

Reactions and transport:
1. NADH + Dihydroxyacetone phosphate + Hydrogen Ion => NAD + Glycerol 3-phosphate; catalysed by Glycerol-3-phosphate dehydrogenase [NAD(+)], cytoplasmic (GPD1)
2. Heneicosanoyl-CoA + Glycerol 3-phosphate => Coenzyme A + LPA(21:0/0:0); catalysed by Glycerol-3-phosphate acyltransferase 1, mitochondrial (GPAM)
3. Isohexadecanoyl-CoA + LPA(21:0/0:0) => Coenzyme A + PA(21:0/i-16:0); catalysed by 1-acyl-sn-glycerol-3-phosphate acyltransferase alpha (AGPAT1)
4. Water + PA(21:0/i-16:0) => DG(21:0/i-16:0/0:0) + Phosphate; catalysed by Phosphatidate phosphatase LPIN1 (LPIN1)
5. Isotetracosanoyl-CoA + DG(21:0/i-16:0/0:0) => TG(21:0/i-16:0/i-24:0) + Coenzyme A; catalysed by Diacylglycerol O-acyltransferase 1 (DGAT1)

Linked pathways:
Glycolysis via Dihydroxyacetone phosphate

References:
PMID 18238778, PMID 21873652, PMID 16214399, PMID 8944226, PMID 24549054, PMID 7772607, PMID 14702039, PMID 17974005